Propanoate metabolism in Lacticaseibacillus casei
Subsystem of Lactobacillus casei strain Lbs2 (Tjmoutinho/Lactobacillus), a genome-scale metabolic model of Lacticaseibacillus casei. It holds 8 reactions and 11 genes.
The model file names no subsystems; reactions are grouped by the subsystem or pathway that their identifiers have in BiGG, VMH, KEGG or MetaCyc, so a group may be only a fragment of its pathway.

- Pyruvate + D-methylmalonyl-CoA ⇌ Oxaloacetate + Propionyl-CoA in the cytosol. (S)-2-Methyl-3-oxopropanoyl-CoA:pyruvate carboxyltransferase (EC 2.1.3.1), encoded by 1582__SBML_DOT!SBML_DOT__peg_._2471.
- Pyruvate + Malonyl-CoA ⇌ Acetyl-CoA + Oxaloacetate in the cytosol. Malonyl-CoA:pyruvate carboxytransferase (EC 2.1.3.1), encoded by 1582__SBML_DOT!SBML_DOT__peg_._2471.
- CoA + 2-Oxobutyrate ⇌ Formate + Propionyl-CoA in the cytosol. propanoyl-CoA:formate C-propanoyltransferase (EC 2.3.1.-, 2.3.1.54), encoded by 1582__SBML_DOT!SBML_DOT__peg_._2258.
- Phosphate + Propionyl-CoA ⇌ CoA + Propionyl phosphate in the cytosol. propanoyl-CoA:phosphate propanoyltransferase (EC 2.3.1.-, 2.3.1.222, 2.3.1.8), encoded by 1582__SBML_DOT!SBML_DOT__peg_._307.
- ATP + Propionate ⇌ ADP + Propionyl phosphate in the cytosol. ATP:propanoate phosphotransferase (EC 2.7.2.1, 2.7.2.15), encoded by 1582__SBML_DOT!SBML_DOT__peg_._1332 or 1582__SBML_DOT!SBML_DOT__peg_._2656.
- NADP + CoA + 3-Oxopropanoate ⇌ NADPH + H+ + Malonyl-CoA in the cytosol. 3-oxopropanoate:NADP+ oxidoreductase (CoA-malonylating) (EC 1.2.1.-, 1.2.1.18, 1.2.1.75), encoded by 1582__SBML_DOT!SBML_DOT__peg_._2322.
- H2O + D-methylmalonyl-CoA ⇌ CoA + H+ + Methylmalonate in the cytosol. (S)-Methylmalonyl-CoA hydrolase (EC 3.1.2.17), encoded by 1582__SBML_DOT!SBML_DOT__peg_._895.
- NAD + 2-Hydroxybutyrate ⇌ NADH + H+ + 2-Oxobutyrate in the cytosol. 2-Hydroxybutyrate:NAD+ oxidoreductase (EC 1.1.1.27), encoded by 1582__SBML_DOT!SBML_DOT__peg_._1009 or 1582__SBML_DOT!SBML_DOT__peg_._154 or 1582__SBML_DOT!SBML_DOT__peg_._2138 or 1582__SBML_DOT!SBML_DOT__peg_._90.